Nostoc-punctiforme (paromita98/RECONSTRUCTION-OF-GENOME-SCALE-METABOLIC-MODEL): cyclic electron flow
Organism: Nostoc punctiforme
4 reactions.

reaction | equation | compartment | EC | gene rule | PMID
Plastoquinol:oxidized-plastocyanin oxidoreductase | Plastoquinol-1 + 2 Oxidized plastocyanin → 2 H+ + 2 Reduced plastocyanin + Plastoquinone-1 | cytosol | 7.1.1.6, 1.10.9.1 | - | -
Plastoquinol:oxidized-plastocyanin oxidoreductase | 2 Oxidized plastocyanin + Plastoquinol-9 → 2 H+ + 2 Reduced plastocyanin + Plastoquinone A | cytosol | 7.1.1.6, 1.10.9.1 | - | -
plastoquinol-plastocyanin reductase | 2 H+ [cytosol] + 2 Oxidized-Plastocyanins [cytosol] + (all-E)-2,3-dimethyl-5-(3,7,11,15,19,23,27,31,35-nonamethyl-2,6,10,14,18,22,26,30,34-hexatricontanonaenyl)-1,4-benzenediol [cytosol] → 4 H+ [extracellular space] + (all-E)-2,3-dimethyl-5-(3,7,11,15,19,23,27,31,35-nonamethyl-2,6,10,14,18,22,26,30,34-hexatricontanonaenyl)-2,5-cyclohexadiene-1-4-dione [cytosol] + 2 Plastocyanin-Reduced [cytosol] | several | 7.1.1.6, 1.10.9.1 | - | -
plastoquinol-plastocyanin reductase | 2 Oxidized-Plastocyanins + plastoquinol A → 4 H+ + Plastoquinone A + 2 Plastocyanin-Reduced | cytosol | 7.1.1.6, 1.10.9.1 | - | -